A KEGG organism pathway
Organism: Pseudomonas sp. HS6 (Prokaryotes > Bacteria > other Gammaproteobacteria > Pseudomonas)
Derived from the reference map by orthology, which does not show that the pathway is active here.

## Reaction sequence 1
1. Pyruvate => (S)-2-Acetolactate. (S)-2-Acetolactate + CO2 <=> 2 Pyruvate (R00226, EC 2.2.1.6). Catalysed by acetolactate synthase I/II/III large subunit: JJN09_13850, JJN09_21620; acetolactate synthase I/III small subunit: ilvN (JJN09_21615).
2. (S)-2-Acetolactate <=> 3-Hydroxy-3-methyl-2-oxobutanoic acid (R05071, EC 1.1.1.86). Catalysed by ketol-acid reductoisomerase: ilvC (JJN09_21610).
3. 3-Hydroxy-3-methyl-2-oxobutanoic acid <=> (R)-2,3-Dihydroxy-3-methylbutanoate. (R)-2,3-Dihydroxy-3-methylbutanoate + NADP+ <=> 3-Hydroxy-3-methyl-2-oxobutanoic acid + NADPH + H+ (R04440, EC 1.1.1.86). Catalysed by ketol-acid reductoisomerase: ilvC.
  Alternative to steps 2-3: (S)-2-Acetolactate => (R)-2,3-Dihydroxy-3-methylbutanoate. (R)-2,3-Dihydroxy-3-methylbutanoate + NADP+ <=> (S)-2-Acetolactate + NADPH + H+ (R04439, EC 1.1.1.86). Catalysed by ketol-acid reductoisomerase: ilvC.
4. (R)-2,3-Dihydroxy-3-methylbutanoate => 3-Methyl-2-oxobutanoic acid. (R)-2,3-Dihydroxy-3-methylbutanoate <=> 3-Methyl-2-oxobutanoic acid + H2O (R04441, EC 4.2.1.9). Catalysed by dihydroxy-acid dehydratase: ilvD (JJN09_21390).
5. 3-Methyl-2-oxobutanoic acid => L-Valine. L-Valine + 2-Oxoglutarate <=> 3-Methyl-2-oxobutanoic acid + L-Glutamate (R01214, EC 2.6.1.42). Catalysed by branched-chain amino acid aminotransferase: JJN09_08490.
6. New starting compound: 2-Oxobutanoate => (S)-2-Aceto-2-hydroxybutanoate. Pyruvate + 2-Oxobutanoate <=> (S)-2-Aceto-2-hydroxybutanoate + CO2 (R08648, EC 2.2.1.6). Catalysed by acetolactate synthase I/II/III large subunit: JJN09_13850, JJN09_21620; acetolactate synthase I/III small subunit: ilvN.
7. (S)-2-Aceto-2-hydroxybutanoate <=> (R)-3-Hydroxy-3-methyl-2-oxopentanoate (R05069, EC 1.1.1.86). Catalysed by ketol-acid reductoisomerase: ilvC.
8. (R)-3-Hydroxy-3-methyl-2-oxopentanoate <=> (R)-2,3-Dihydroxy-3-methylpentanoate. (R)-2,3-Dihydroxy-3-methylpentanoate + NADP+ <=> (R)-3-Hydroxy-3-methyl-2-oxopentanoate + NADPH + H+ (R05068, EC 1.1.1.86). Catalysed by ketol-acid reductoisomerase: ilvC.
9. (R)-2,3-Dihydroxy-3-methylpentanoate => (S)-3-Methyl-2-oxopentanoic acid. (R)-2,3-Dihydroxy-3-methylpentanoate <=> (S)-3-Methyl-2-oxopentanoic acid + H2O (R05070, EC 4.2.1.9). Catalysed by dihydroxy-acid dehydratase: ilvD.
10. (S)-3-Methyl-2-oxopentanoic acid => L-Isoleucine. L-Isoleucine + 2-Oxoglutarate <=> (S)-3-Methyl-2-oxopentanoic acid + L-Glutamate (R02199, EC 2.6.1.42). Catalysed by branched-chain amino acid aminotransferase: JJN09_08490.

## Reaction sequence 2
1. 3-Methyl-2-oxobutanoic acid + Acetyl-CoA => alpha-Isopropylmalate. alpha-Isopropylmalate + CoA <=> Acetyl-CoA + 3-Methyl-2-oxobutanoic acid + H2O (R01213, EC 2.3.3.13). Catalysed by 2-isopropylmalate synthase: leuA (JJN09_13165).
2. alpha-Isopropylmalate <=> (2R,3S)-3-Isopropylmalate. alpha-Isopropylmalate <=> 2-Isopropylmaleate + H2O (R03968, EC 4.2.1.33). Catalysed by 3-isopropylmalate/(R)-2-methylmalate dehydratase large subunit: leuC (JJN09_12820), leuC (JJN09_23495); 3-isopropylmalate/(R)-2-methylmalate dehydratase small subunit: leuD (JJN09_12815), leuD (JJN09_23500). Then: (2R,3S)-3-Isopropylmalate <=> 2-Isopropylmaleate + H2O (R04001, EC 4.2.1.33). Catalysed by 3-isopropylmalate/(R)-2-methylmalate dehydratase large subunit: leuC; 3-isopropylmalate/(R)-2-methylmalate dehydratase small subunit: leuD.
3. (2R,3S)-3-Isopropylmalate => 4-Methyl-2-oxopentanoate. (2R,3S)-3-Isopropylmalate + NAD+ <=> (2S)-2-Isopropyl-3-oxosuccinate + NADH + H+ (R04426, EC 1.1.1.85). Catalysed by 3-isopropylmalate dehydrogenase: leuB (JJN09_23510). Then: 4-Methyl-2-oxopentanoate + CO2 <=> (2S)-2-Isopropyl-3-oxosuccinate (R01652). Non-enzymatic.

## Reaction sequence 3 (genes listed for only part of it)
1. Pyruvate => (R)-2-Methylmalate. Reaction R07399. No gene is listed for this step.
2. (R)-2-Methylmalate => 2-Methylmaleate. (R)-2-Methylmalate <=> 2-Methylmaleate + H2O (R03896, EC 4.2.1.35). Catalysed by 3-isopropylmalate/(R)-2-methylmalate dehydratase large subunit: leuC; 3-isopropylmalate/(R)-2-methylmalate dehydratase small subunit: leuD.
3. 2-Methylmaleate => D-erythro-3-Methylmalate. 2-Methylmaleate + H2O <=> D-erythro-3-Methylmalate (R03898, EC 4.2.1.35). Catalysed by 3-isopropylmalate/(R)-2-methylmalate dehydratase large subunit: leuC; 3-isopropylmalate/(R)-2-methylmalate dehydratase small subunit: leuD.
4. D-erythro-3-Methylmalate => 2-Oxobutanoate. 2-Oxobutanoate + CO2 + NADH + H+ <=> D-erythro-3-Methylmalate + NAD+ (R00994, EC 1.1.1.85). Catalysed by 3-isopropylmalate dehydrogenase: leuB.

## Further reactions
  L-Threonine => 2-Oxobutanoate. L-Threonine <=> 2-Oxobutanoate + Ammonia (R00996, EC 4.3.1.19). Catalysed by threonine dehydratase: ilvA (JJN09_06160), JJN09_11995, ilvA (JJN09_21500); L-serine/L-threonine ammonia-lyase: JJN09_08675.
  3-Methyl-2-oxobutanoic acid <=> L-Valine. L-Valine + Pyruvate <=> 3-Methyl-2-oxobutanoic acid + L-Alanine (R01215, EC 2.6.1.66). Catalysed by alanine-synthesizing transaminase: JJN09_18030.
  3-Methyl-2-oxobutanoic acid => L-Valine. L-Valine + H2O + NAD+ <=> 3-Methyl-2-oxobutanoic acid + Ammonia + NADH + H+ (R01434, EC 1.4.1.9). Catalysed by leucine dehydrogenase: JJN09_02760.
  (S)-3-Methyl-2-oxopentanoic acid => L-Isoleucine. L-Isoleucine + NAD+ + H2O <=> (S)-3-Methyl-2-oxopentanoic acid + Ammonia + NADH + H+ (R02196, EC 1.4.1.9). Catalysed by leucine dehydrogenase: JJN09_02760.
  L-Leucine <=> 4-Methyl-2-oxopentanoate. L-Leucine + H2O + NAD+ <=> 4-Methyl-2-oxopentanoate + Ammonia + NADH + H+ (R01088, EC 1.4.1.9). Catalysed by leucine dehydrogenase: JJN09_02760.
  L-Leucine <=> 4-Methyl-2-oxopentanoate. L-Leucine + 2-Oxoglutarate <=> 4-Methyl-2-oxopentanoate + L-Glutamate (R01090, EC 2.6.1.42). Catalysed by branched-chain amino acid aminotransferase: JJN09_08490.

This pathway is Valine, leucine and isoleucine biosynthesis - Pseudomonas sp. HS6.
KEGG pathway pshs00290
Class: Metabolism > Amino acid metabolism

## Modules complete in this genome
  Valine/isoleucine biosynthesis, pyruvate => valine / 2-oxobutanoate => isoleucine (M00019)
  Isoleucine biosynthesis, threonine => 2-oxobutanoate => isoleucine (M00570)
  Leucine biosynthesis, 2-oxoisovalerate => 2-oxoisocaproate (M00432)
